# Chloroalkane and chloroalkene degradation - Escherichia coli LY180
KEGG pathway ecol00625
Organism: Escherichia coli LY180 (Prokaryotes > Bacteria > Enterobacteria > Escherichia)
The steps and any description are KEGG's general ones. This genome's genes are matched to them by orthology.
Class: Metabolism > Xenobiotics biodegradation and metabolism

[Reactions]
  trans-3-Chloro-2-propene-1-ol => trans-3-Chloroallyl aldehyde. trans-3-Chloro-2-propene-1-ol + NAD+ <=> trans-3-Chloroallyl aldehyde + NADH + H+ (R05233, EC 1.1.1.1). Catalysed by S-(hydroxymethyl)glutathione dehydrogenase / alcohol dehydrogenase: LY180_02170; alcohol dehydrogenase, propanol-preferring: adhP (LY180_07665), adhP (LY180_21025); alcohol dehydrogenase: LY180_18465, LY180_21030.
  cis-3-Chloro-2-propene-1-ol => cis-3-Chloroallyl aldehyde. cis-3-Chloro-2-propene-1-ol + NAD+ <=> cis-3-Chloroallyl aldehyde + NADH + H+ (R05234, EC 1.1.1.1). Catalysed by S-(hydroxymethyl)glutathione dehydrogenase / alcohol dehydrogenase: LY180_02170; alcohol dehydrogenase, propanol-preferring: adhP; alcohol dehydrogenase: LY180_18465, LY180_21030.
